Gut microbiome atlas model msp_0214: Porphyrin and chlorophyll metabolism
Organism: Alistipes sp. CAG:268 (metagenomic species pangenome msp_0214)
27 reactions.
The model file names no subsystems; reactions are grouped by the subsystem or pathway that their identifiers have in BiGG, VMH, KEGG or MetaCyc, so a group may be only a fragment of its pathway.

1. 5-Aminolevulinate hydro-lyase(adding 5-aminolevulinate and, EC 4.2.1.24
   2 5-Aminolevulinate => 2 H2O + H+ + Porphobilinogen  (cytosol)

2. Porphobilinogen ammonia-lyase (polymerizing), EC 2.5.1.61, 4.3.1.8
   H2O + 4 Porphobilinogen => 4 NH3 + Hydroxymethylbilane  (cytosol)

3. Hydroxymethylbilane hydro-lyase(cyclizing), EC 4.2.1.75
   Hydroxymethylbilane <=> H2O + UroporphyrinogenIII  (cytosol)

4. Uroporphyrinogen-III carboxy-lyase, EC 4.1.1.37
   4 H+ + UroporphyrinogenIII <=> 4 CO2 + CoproporphyrinogenIII  (cytosol)

5. coproporphyrinogen-III:S-adenosyl-L-methionine, EC 1.3.99.22
   2 S-Adenosyl-L-methionine + CoproporphyrinogenIII <=> 2 CO2 + 2 L-Methionine + ProtoporphyrinogenIX + 2 5'-Deoxyadenosine  (cytosol)

6. (S)-4-Amino-5-oxopentanoate 4,5-aminomutase, EC 5.4.3.8
   5-Aminolevulinate <=> L-Glutamate1-semialdehyde  (cytosol)

7. L-glutamate-semialdehyde: NADP+, EC 1.2.1.70
   NADPH + H+ + L-Glutamyl-tRNA-Glu <=> NADP + L-Glutamate1-semialdehyde + tRNA-Glu  (cytosol)

8. L-Glutamate:tRNA(Glu) ligase (AMP-forming), EC 6.1.1.17, 6.1.1.24
   ATP + L-Glutamate + H+ + tRNA-Glu => PPi + AMP + L-Glutamyl-tRNA-Glu  (cytosol)

9. Bilirubin:NAD+ oxidoreductase, EC 1.3.1.24
   NADH + H+ + Biliverdin => NAD + Bilirubin  (cytosol)

10. Bilirubin:NADP+ oxidoreductase, EC 1.3.1.24
   NADPH + H+ + Biliverdin => NADP + Bilirubin  (cytosol)

11. S-Adenosyl-L-methionine:uroporphyrin-III C-methyltransferase, EC 4.99.1.4
   2 H+ + Siroheme => Sirohydrochlorin + Fe2+  (cytosol)

12. S-Adenosyl-L-methionine:uroporphyrin-III C-methyltransferase, EC 1.3.1.76, 2.1.1.107
   NADH + H+ + Sirohydrochlorin => NAD + Precorrin 2  (cytosol)

13. Protoporphyrin ferro-lyase, EC 4.99.1.1
   Protoporphyrin + Fe2+ => Heme + 2 H+  (cytosol)

14. Chlorophyllide-a:NADP+ 7,8-oxidoreductase, EC 1.3.1.33
   NADP + Chlorophyllide <=> NADPH + 2 H+ + Protochlorophyllide  (cytosol)

15. Nicotinate-nucleotide:dimethylbenzimidazole, EC 2.4.2.21
   Nicotinate ribonucleotide + Dimethylbenzimidazole <=> H+ + Niacin + alpha-Ribazole 5'-phosphate  (cytosol)

16. alpha-ribazole 5-phosphate phosphatase, EC 3.1.3.73
   H2O + alpha-Ribazole 5'-phosphate => Phosphate + H+ + alpha-Ribazole  (cytosol)

17. Uroporphyrinogen I carboxy-lyase, EC 4.1.1.37
   4 H+ + UroporphyrinogenI <=> 4 CO2 + CoproporphyrinogenI  (cytosol)

18. S-Adenosyl-L-methionine:1-precorrin-6Y C5,15-methyltransferase, EC 2.1.1.132
   2 S-Adenosyl-L-methionine + Precorrin 6B <=> CO2 + 2 S-Adenosyl-homocysteine + 2 H+ + Precorrin 8  (cytosol)

19. Precorrin 8X 11,12-methylmutase, EC 5.4.1.2
   H+ + Precorrin 8 <=> Hydrogenobyrinate  (cytosol)

20. precorrin-6Y:NADP+ oxidoreductase, EC 1.3.1.54
   NADP + Precorrin 6B <=> NADPH + H+ + Precorrin 6A  (cytosol)

21. precorrin-6A reductase, EC 1.3.1.54
   NADPH + H+ + Cobalt-precorrin 6 <=> NADP + Cobalt-precorrin 6B  (cytosol)

22. chlorophyllide-a:NADP+ 7,8-oxidoreductase, EC 1.3.1.33
   NADP + Divinyl chlorophyllide a <=> NADPH + 2 H+ + Divinylprotochlorophyllide  (cytosol)

23. adenosylcobyric acid:(R)-1-aminopropan-2-ol ligase (ADP-forming), EC 6.3.1.10
   ADP + Phosphate + H+ + Adenosyl cobinamide => ATP + 1-Aminopropan-2-ol + Adenosylcobyric acid  (cytosol)

24. adenosylcobyric acid:(R)-1-aminopropan-2-yl phosphate ligase, EC 6.3.1.10
   ATP + (R)-1-Aminopropan-2-yl phosphate + Adenosylcobyric acid <=> ADP + Phosphate + 2 H+ + Adenosyl cobinamide phosphate  (cytosol)

25. cob(I)alamin adenosyltransferase, EC 2.5.1.17
   ATP + Cbl <=> Calomide + Triphosphate  (cytosol)

26. ATP:cob(I)yrinic acid-a,c-diamide Cobeta-adenosyltransferase, EC 2.5.1.17
   Triphosphate + Adenosyl cobyrinate diamide => ATP + Cob(I)yrinate diamide  (cytosol)

27. ATP:cobinamide Cobeta-adenosyltransferase, EC 2.5.1.17
   Triphosphate + Adenosyl cobinamide => ATP + Cobinamide  (cytosol)